Cardiolipin Biosynthesis CL(18:1(9Z)/16:1(9Z)/20:3(11Z,14Z,17Z)/16:1(9Z)) (SMP0214333)

Organism: Homo sapiens
Category: Metabolite Pathway / Metabolic

Summary:
Cardiolipin (CL) is an important component of the inner mitochondrial membrane where it constitutes about 20% of the total lipid composition. It is essential for the optimal function of numerous enzymes that are involved in mitochondrial energy metabolism (Wikipedia). Cardiolipin biosynthesis occurs mainly in the mitochondria, but there also exists an alternative synthesis route for CDP-diacylglycerol that takes place in the endoplasmic reticulum. This second route may supplement this pathway. All membrane-localized enzymes are coloured dark green in the image. First, dihydroxyacetone phosphate (or glycerone phosphate) from glycolysis is used by the cytosolic enzyme glycerol-3-phosphate dehydrogenase [NAD(+)] to synthesize sn-glycerol 3-phosphate. Second, the mitochondrial outer membrane enzyme glycerol-3-phosphate acyltransferase esterifies an acyl-group to the sn-1 position of sn-glycerol 3-phosphate to form 1-acyl-sn-glycerol 3-phosphate (lysophosphatidic acid or LPA). Third, the enzyme 1-acyl-sn-glycerol-3-phosphate acyltransferase converts LPA into phosphatidic acid (PA or 1,2-diacyl-sn-glycerol 3-phosphate) by esterifying an acyl-group to the sn-2 position of the glycerol backbone. PA is then transferred to the inner mitochondrial membrane to continue cardiolipin synthesis. Fourth, magnesium-dependent phosphatidate cytidylyltransferase catalyzes the conversion of PA into CDP-diacylglycerol. Fifth, CDP-diacylglycerol--glycerol-3-phosphate 3-phosphatidyltransferase synthesizes phosphatidylglycerophosphate (PGP). Sixth, phosphatidylglycerophosphatase and protein-tyrosine phosphatase dephosphorylates PGP to form phosphatidylglycerol (PG). Last, cardiolipin synthase catalyzes the synthesis of cardiolipin by transferring a phosphatidyl group from a second CDP-diacylglycerol to PG. It requires a divalent metal cation cofactor.

Reactions among these elements:
1. Dihydroxyacetone phosphate + NADH => Glycerol 3-phosphate + NAD; enzyme: Glycerol-3-phosphate dehydrogenase [NAD(+)], cytoplasmic (GPD1)
2. Oleoyl-CoA + Glycerol 3-phosphate => Coenzyme A + LysoPA(18:1(9Z)/0:0); enzyme: Glycerol-3-phosphate acyltransferase (GPAM), glycerol-3-phosphate acyltransferase
3. LysoPA(18:1(9Z)/0:0) + Palmitoleyl-CoA => PA(18:1(9Z)/16:1(9Z)) + Coenzyme A; enzyme: 1-Acyl-sn-glycerol-3-phosphate acyltransferase epsilon (AGPAT5)
4. Cytidine triphosphate + PA(18:1(9Z)/16:1(9Z)) => Pyrophosphate + CDP-DG(18:1(9Z)/16:1(9Z)); enzyme: Phosphatidate cytidylyltransferase 2 (CDS2)
5. CDP-DG(18:1(9Z)/16:1(9Z)) + Glycerol 3-phosphate => PGP(18:1(9Z)/16:1(9Z)) + Cytidine monophosphate; enzyme: CDP-diacylglycerol--glycerol-3-phosphate 3-phosphatidyltransferase, mitochondrial (PGS1)

Proteins:
Glycerol-3-phosphate dehydrogenase [NAD(+)], cytoplasmic (GPD1, P21695); 1-Acyl-sn-glycerol-3-phosphate acyltransferase epsilon (AGPAT5, Q9NUQ2); Phosphatidate cytidylyltransferase 2 (CDS2, O95674); CDP-diacylglycerol--glycerol-3-phosphate 3-phosphatidyltransferase, mitochondrial (PGS1, Q32NB8); Phosphatidylglycerophosphatase and protein-tyrosine phosphatase 1 (PTPMT1, Q8WUK0); Cardiolipin synthase (CRLS1, Q9UJA2); Glycerol-3-phosphate acyltransferase

Genes in the diagram:
GPAM

Metabolites:
CDP-DG(18:1(9Z)/16:1(9Z)); Coenzyme A; Cytidine monophosphate; Cytidine triphosphate; Dihydroxyacetone phosphate; Glycerol 3-phosphate; Hydrogen Ion; LysoPA(18:1(9Z)/0:0); NAD; NADH; Oleoyl-CoA; PA(18:1(9Z)/16:1(9Z)); Palmitoleyl-CoA; PG(16:0/16:0); PGP(18:1(9Z)/16:1(9Z)); Phosphate; Pyrophosphate; Water

References:
PMID 16678169, PMID 21173190, PMID 22409430, PMID 16460752, PMID 24549054, PMID 7772607, PMID 14702039, PMID 17974005